One subsystem of Path2Models BMID000000141678, a genome-scale metabolic model of Rhodopseudomonas palustris (strain DX-1): 1 reaction and 4 genes.
The model assigns no subsystems; reactions are grouped by the KEGG pathway of their KEGG reaction, so a group may be only a fragment of its pathway. Arrows are two-way because the pipeline did not curate directions.

- H(+) + malonyl-CoA(5-) + ADP + phosphate ⇌ acetyl-CoA(4-) + ATP + bicarbonate in the intracellular. Acetyl-CoA:carbon-dioxide ligase (ADP-forming) (EC 6.4.1.2), encoded by Rpdx1_0073 or Rpdx1_0539 or Rpdx1_3073 or Rpdx1_3074.

Genes: Rpdx1_0073, Rpdx1_0539, Rpdx1_3073, Rpdx1_3074

Subsystem: Aflatoxin biosynthesis